One subsystem of Path2Models BMID000000140357, a genome-scale metabolic model of Selenomonas ruminantium subsp. lactilytica (strain NBRC 103574 / TAM6421): 6 reactions and 5 genes.
The model assigns no subsystems; reactions are grouped by the KEGG pathway of their KEGG reaction, so a group may be only a fragment of its pathway. Arrows are two-way because the pipeline did not curate directions.

- H2O + (2E)-Octadecenoyl-[acp] <-> 3-Hydroxyoctadecanoyl-[acp] in the intracellular. R07764 (EC 4.2.1.134), encoded by SELR_25980.
- H(+) + 3-Oxostearoyl-[acp] + NADPH <-> 3-Hydroxyoctadecanoyl-[acp] + NADP(+) in the intracellular. R07763 (EC 1.1.1.100), encoded by SELR_07320.
- H(+) + 3-oxooctadecanoyl-CoA(4-) + NADPH <-> 3-hydroxyoctadecanoyl-CoA(4-) + NADP(+) in the intracellular. R07759 (EC 1.1.1.-, 1.1.1.211, 1.1.1.330), encoded by SELR_07320.
- CO(2) + 3-Oxostearoyl-[acp] + holo-[acyl-carrier protein] <-> carboxyacetyl-[acyl-carrier protein] + palmitoyl-[acyl-carrier protein] in the intracellular. R07762 (EC 2.3.1.179, 2.3.1.199, 2.3.1.41), encoded by SELR_07350.
- H(+) + NADH(2-) + (2E)-Octadecenoyl-[acp] <-> Octadecanoyl-[acyl-carrier protein] + NAD(+) in the intracellular. R07765 (EC 1.3.1.93), encoded by SELR_07300.
- H2O + palmitoyl-CoA <-> H(+) + palmitate + CoA in the intracellular. Palmitoyl-CoA hydrolase (EC 3.1.2.2, 3.1.2.22), encoded by SELR_02080.

Subsystem: Biosynthesis of unsaturated fatty acids